Pathway: Biosynthesis of cofactors - Halorubrum ruber
KEGG pathway hss01240
Organism: Halorubrum ruber (Prokaryotes > Archaea > Methanobacteriota > Halorubrum)
Derived from the reference map by orthology, which does not show that the pathway is active here.
Class: Pathway map

De novo pyrimidine biosynthesis, glutamine (+ PRPP) => UMP (module M00051, complete in this genome):
Step 1: L-Glutamine => Carbamoyl phosphate. 2 ATP + L-Glutamine + HCO3- + H2O <=> 2 ADP + Orthophosphate + L-Glutamate + Carbamoyl phosphate (R00575, EC 6.3.5.5). Catalysed by carbamoyl-phosphate synthase large subunit: carB (J7656_07320); carbamoyl-phosphate synthase small subunit: carA (J7656_03355).
Step 2: Carbamoyl phosphate => N-Carbamoyl-L-aspartate. Carbamoyl phosphate + L-Aspartate <=> Orthophosphate + N-Carbamoyl-L-aspartate (R01397, EC 2.1.3.2). Catalysed by aspartate carbamoyltransferase catalytic subunit: pyrB (J7656_08130); aspartate carbamoyltransferase regulatory subunit: J7656_08135.
Step 3: N-Carbamoyl-L-aspartate => (S)-Dihydroorotate. (S)-Dihydroorotate + H2O <=> N-Carbamoyl-L-aspartate (R01993, EC 3.5.2.3). Catalysed by dihydroorotase: J7656_05165.
Step 4: (S)-Dihydroorotate => Orotate. (S)-Dihydroorotate + Quinone <=> Orotate + Hydroquinone (R01868, EC 1.3.5.2). Catalysed by dihydroorotate dehydrogenase: J7656_01185.
Step 5: Orotate + 5-Phospho-alpha-D-ribose 1-diphosphate => Orotidine 5'-phosphate. Orotidine 5'-phosphate + Diphosphate <=> Orotate + 5-Phospho-alpha-D-ribose 1-diphosphate (R01870, EC 2.4.2.10). Catalysed by orotate phosphoribosyltransferase: J7656_14120.
Step 6: Orotidine 5'-phosphate => UMP. Orotidine 5'-phosphate <=> UMP + CO2 (R00965, EC 4.1.1.23). Catalysed by orotidine-5'-phosphate decarboxylase: pyrF (J7656_06445).

F420 biosynthesis, archaea (module M00378, complete in this genome):
Step 1: 5-Amino-6-(1-D-ribitylamino)uracil => 5-Amino-5-(4-hydroxybenzyl)-6-(D-ribitylimino)-5,6-dihydrouracil. 5-Amino-6-(1-D-ribitylamino)uracil + L-Tyrosine + S-Adenosyl-L-methionine <=> 5-Amino-5-(4-hydroxybenzyl)-6-(D-ribitylimino)-5,6-dihydrouracil + Iminoglycine + L-Methionine + 5'-Deoxyadenosine (R12161, EC 2.5.1.147). Catalysed by 5-amino-6-(D-ribitylamino)uracil---L-tyrosine 4-hydroxyphenyl transferase: cofH (J7656_05370).
Step 2: 5-Amino-5-(4-hydroxybenzyl)-6-(D-ribitylimino)-5,6-dihydrouracil => 7,8-Didemethyl-8-hydroxy-5-deazariboflavin. 5-Amino-5-(4-hydroxybenzyl)-6-(D-ribitylimino)-5,6-dihydrouracil + S-Adenosyl-L-methionine <=> 7,8-Didemethyl-8-hydroxy-5-deazariboflavin + Ammonia + L-Methionine + 5'-Deoxyadenosine (R12162, EC 4.3.1.32). Catalysed by 7,8-didemethyl-8-hydroxy-5-deazariboflavin synthase: cofG (J7656_06505).
Step 3: New starting compound: (2S)-2-Phospholactate => (2S)-Lactyl-2-diphospho-5'-guanosine. (2S)-2-Phospholactate + GTP <=> (2S)-Lactyl-2-diphospho-5'-guanosine + Diphosphate (R09397, EC 2.7.7.68). Catalysed by 2-phospho-L-lactate/phosphoenolpyruvate guanylyltransferase: cofC (J7656_06495).
Step 4: (2S)-Lactyl-2-diphospho-5'-guanosine + 7,8-Didemethyl-8-hydroxy-5-deazariboflavin => Coenzyme F420-0. 7,8-Didemethyl-8-hydroxy-5-deazariboflavin + (2S)-Lactyl-2-diphospho-5'-guanosine <=> Coenzyme F420-0 + GMP (R09398, EC 2.7.8.28). Catalysed by LPPG:FO 2-phospho-L-lactate transferase: J7656_03315.
Step 5: Coenzyme F420-0 => Coenzyme F420-1. Coenzyme F420-0 + GTP + L-Glutamate <=> Coenzyme F420-1 + GDP + Orthophosphate (R09399, EC 6.3.2.31). Catalysed by coenzyme F420-0:L-glutamate ligase / coenzyme F420-1:gamma-L-glutamate ligase: J7656_06820.
Step 6: Coenzyme F420-1 => Coenzyme F420. Coenzyme F420-1 + GTP + L-Glutamate <=> Coenzyme F420 + GDP + Orthophosphate (R09400, EC 6.3.2.34). Catalysed by coenzyme F420-0:L-glutamate ligase / coenzyme F420-1:gamma-L-glutamate ligase: J7656_06820.

Pyrimidine ribonucleotide biosynthesis, UMP => UDP/UTP,CDP/CTP (module M00052, complete in this genome):
Step 1: UMP <=> UDP. ATP + UMP <=> ADP + UDP (R00158, EC 2.7.4.22). Catalysed by uridylate kinase: J7656_03205.
Step 2: UDP <=> UTP. ATP + UDP <=> ADP + UTP (R00156, EC 2.7.4.6). Catalysed by nucleoside-diphosphate kinase: ndk (J7656_05725).
Step 3: UTP => CTP. ATP + UTP + Ammonia <=> ADP + Orthophosphate + CTP (R00571, EC 6.3.4.2). Catalysed by CTP synthase: J7656_02345. Alternatively: ATP + UTP + L-Glutamine + H2O <=> ADP + Orthophosphate + CTP + L-Glutamate (R00573, EC 6.3.4.2). Catalysed by CTP synthase: J7656_02345.
Step 4: CTP <=> CDP. ATP + CDP <=> ADP + CTP (R00570, EC 2.7.4.6). Catalysed by nucleoside-diphosphate kinase: ndk.

Adenine ribonucleotide biosynthesis, IMP => ADP,ATP (module M00049, complete in this genome):
Step 1: IMP => N6-(1,2-Dicarboxyethyl)-AMP. GTP + IMP + L-Aspartate <=> GDP + Orthophosphate + N6-(1,2-Dicarboxyethyl)-AMP (R01135, EC 6.3.4.4). Catalysed by adenylosuccinate synthase: J7656_08950.
Step 2: N6-(1,2-Dicarboxyethyl)-AMP => AMP. N6-(1,2-Dicarboxyethyl)-AMP <=> Fumarate + AMP (R01083, EC 4.3.2.2). Catalysed by adenylosuccinate lyase: purB (J7656_11770).
Step 3: AMP => ADP. ATP + AMP <=> 2 ADP (R00127, EC 2.7.4.3). Catalysed by adenylate kinase: J7656_03935, J7656_07200.
Step 4: ADP => ATP. ATP + NDP <=> ADP + Nucleoside triphosphate (R00331, EC 2.7.4.6). Catalysed by nucleoside-diphosphate kinase: ndk.

C1-unit interconversion, prokaryotes (module M00140, complete in this genome):
Step 1: Tetrahydrofolate => 5,10-Methylenetetrahydrofolate. 5,10-Methylenetetrahydrofolate + Glycine + H2O <=> Tetrahydrofolate + L-Serine (R00945, EC 2.1.2.1). Catalysed by glycine hydroxymethyltransferase: J7656_03885.
Step 2: 5,10-Methylenetetrahydrofolate <=> 5,10-Methenyltetrahydrofolate. 5,10-Methylenetetrahydrofolate + NADP+ <=> 5,10-Methenyltetrahydrofolate + NADPH (R01220, EC 1.5.1.5). Catalysed by methylenetetrahydrofolate dehydrogenase (NADP+) / methenyltetrahydrofolate cyclohydrolase: J7656_05700.
Step 3: 5,10-Methenyltetrahydrofolate <=> 10-Formyltetrahydrofolate. 5,10-Methenyltetrahydrofolate + H2O <=> 10-Formyltetrahydrofolate + H+ (R01655, EC 3.5.4.9). Catalysed by methylenetetrahydrofolate dehydrogenase (NADP+) / methenyltetrahydrofolate cyclohydrolase: J7656_05700.
Step 4: 10-Formyltetrahydrofolate => Tetrahydrofolate. Tetrahydrofolate + Formate + ATP <=> ADP + Orthophosphate + 10-Formyltetrahydrofolate (R00943, EC 6.3.4.3). Catalysed by formate--tetrahydrofolate ligase: J7656_08680.

Heme biosynthesis, archaea, siroheme => heme (module M00847, complete in this genome):
Step 1: Siroheme => 12,18-Didecarboxysiroheme. Siroheme <=> 12,18-Didecarboxysiroheme + 2 CO2 (R12000, EC 4.1.1.111). Catalysed by siroheme decarboxylase: J7656_10035.
Step 2: 12,18-Didecarboxysiroheme <=> Fe-coproporphyrin III (R12001). Catalysed by Fe-coproporphyrin III synthase: J7656_05125.
Step 3: Fe-coproporphyrin III => Heme. Fe-coproporphyrin III + 2 S-Adenosyl-L-methionine <=> Heme + 2 CO2 + 2 5'-Deoxyadenosine + 2 L-Methionine (R12002, EC 1.3.98.6). Catalysed by AdoMet-dependent heme synthase: J7656_09330. Alternatively: Fe-coproporphyrin III + 2 Hydrogen peroxide <=> Heme + 2 CO2 + 4 H2O (R11522, EC 1.3.98.5). Catalysed by hydrogen peroxide-dependent heme synthase: J7656_03955.

Siroheme biosynthesis, glutamyl-tRNA => siroheme (module M00846, partly present):
Step 1: L-Glutamyl-tRNA(Glu) => (S)-4-Amino-5-oxopentanoate. L-Glutamyl-tRNA(Glu) + NADPH + H+ <=> (S)-4-Amino-5-oxopentanoate + tRNA(Glu) + NADP+ (R04109, EC 1.2.1.70). Catalysed by glutamyl-tRNA reductase: J7656_10025.
Step 2: (S)-4-Amino-5-oxopentanoate => 5-Aminolevulinate. 5-Aminolevulinate <=> (S)-4-Amino-5-oxopentanoate (R02272, EC 5.4.3.8). Catalysed by glutamate-1-semialdehyde 2,1-aminomutase: J7656_01845.
Step 3: 5-Aminolevulinate => Porphobilinogen. 2 5-Aminolevulinate <=> Porphobilinogen + 2 H2O (R00036, EC 4.2.1.24). Catalysed by porphobilinogen synthase: hemB (J7656_01205).
Step 4: Porphobilinogen => Hydroxymethylbilane. 4 Porphobilinogen + H2O <=> Hydroxymethylbilane + 4 Ammonia (R00084, EC 2.5.1.61). Catalysed by hydroxymethylbilane synthase: hemC (J7656_04315).
Step 5: Hydroxymethylbilane => Uroporphyrinogen III. Hydroxymethylbilane <=> Uroporphyrinogen III + H2O (R03165, EC 4.2.1.75). Catalysed by uroporphyrinogen-III synthase: J7656_04325.
Step 6: Uroporphyrinogen III => Precorrin 2. 2 S-Adenosyl-L-methionine + Uroporphyrinogen III <=> 2 S-Adenosyl-L-homocysteine + Precorrin 2 (R03194, EC 2.1.1.107). Catalysed by uroporphyrin-III C-methyltransferase: cobA (J7656_04320).
Step 7: Precorrin 2 => Sirohydrochlorin. Precorrin 2 + NAD+ <=> Sirohydrochlorin + NADH + H+ (R03947, EC 1.3.1.76). Catalysed by precorrin-2 dehydrogenase: J7656_10030.
Step 8: Sirohydrochlorin => Siroheme. Reaction R02864. No gene is listed for this step.

Menaquinone biosynthesis, chorismate (+ polyprenyl-PP) => menaquinol (module M00116, partly present):
Step 1: Chorismate <=> Isochorismate (R01717, EC 5.4.4.2). Catalysed by menaquinone-specific isochorismate synthase: J7656_07695.
Step 2: Isochorismate => 2-Succinyl-5-enolpyruvyl-6-hydroxy-3-cyclohexene-1-carboxylate. Isochorismate + 2-Oxoglutarate <=> 2-Succinyl-5-enolpyruvyl-6-hydroxy-3-cyclohexene-1-carboxylate + CO2 (R08165, EC 2.2.1.9). Catalysed by 2-succinyl-5-enolpyruvyl-6-hydroxy-3-cyclohexene-1-carboxylate synthase: menD (J7656_09290).
Step 3: 2-Succinyl-5-enolpyruvyl-6-hydroxy-3-cyclohexene-1-carboxylate => (1R,6R)-6-Hydroxy-2-succinylcyclohexa-2,4-diene-1-carboxylate. Reaction R08166. No gene is listed for this step.
Step 4: (1R,6R)-6-Hydroxy-2-succinylcyclohexa-2,4-diene-1-carboxylate => 2-Succinylbenzoate. 2-Succinylbenzoate + H2O <=> (1R,6R)-6-Hydroxy-2-succinylcyclohexa-2,4-diene-1-carboxylate (R04031, EC 4.2.1.113). Catalysed by o-succinylbenzoate synthase: J7656_10515.
Step 5: 2-Succinylbenzoate => 2-Succinylbenzoyl-CoA. ATP + 2-Succinylbenzoate + CoA <=> AMP + Diphosphate + 2-Succinylbenzoyl-CoA (R04030, EC 6.2.1.26). Catalysed by o-succinylbenzoate---CoA ligase: J7656_07650.
Step 6: 2-Succinylbenzoyl-CoA => 1,4-Dihydroxy-2-naphthoyl-CoA. 2-Succinylbenzoyl-CoA <=> 1,4-Dihydroxy-2-naphthoyl-CoA + H2O (R07263, EC 4.1.3.36). Catalysed by naphthoate synthase: J7656_04940.
Step 7: 1,4-Dihydroxy-2-naphthoyl-CoA => 1,4-Dihydroxy-2-naphthoate. Reaction R07262. No gene is listed for this step.
Step 8: 1,4-Dihydroxy-2-naphthoate + all-trans-Polyprenyl diphosphate => Demethylmenaquinol. all-trans-Polyprenyl diphosphate + 1,4-Dihydroxy-2-naphthoate <=> Demethylmenaquinol + Diphosphate + CO2 (R10757, EC 2.5.1.74). Catalysed by 1,4-dihydroxy-2-naphthoate polyprenyltransferase: J7656_10520.
Step 9: Demethylmenaquinol => Menaquinol. Reaction R09736. No gene is listed for this step.

Cobalamin biosynthesis, cobyrinate a,c-diamide => cobalamin (module M00122, partly present):
Step 1: Cob(II)yrinate a,c diamide => Adenosyl cobyrinate a,c diamide. 2 ATP + 2 Cob(II)yrinate a,c diamide + [Reduced NADPH---hemoprotein reductase] <=> 2 Triphosphate + 2 Adenosyl cobyrinate a,c diamide + [Oxidized NADPH---hemoprotein reductase] (R12184, EC 2.5.1.17). Catalysed by cob(I)alamin adenosyltransferase: J7656_05790; cob(I)alamin adenosyltransferase: J7656_13955.
Step 2: Adenosyl cobyrinate a,c diamide => Adenosyl cobyrinate hexaamide. Adenosyl cobyrinate a,c diamide + 4 L-Glutamine + 4 ATP + 4 H2O <=> Adenosyl cobyrinate hexaamide + 4 L-Glutamate + 4 Orthophosphate + 4 ADP (R05225, EC 6.3.5.10). Catalysed by adenosylcobyric acid synthase: J7656_13960.
Step 3: Adenosyl cobyrinate hexaamide => Adenosyl cobinamide. ATP + Adenosyl cobyrinate hexaamide + (R)-1-Aminopropan-2-ol <=> ADP + Orthophosphate + Adenosyl cobinamide (R07302, EC 6.3.1.10). Catalysed by adenosylcobinamide-phosphate synthase: J7656_13930.
Step 4: Adenosyl cobinamide => Adenosyl cobinamide phosphate. Reaction R05221 or R06558. No gene is listed for this step.
* Alternative to steps 3-4: Adenosyl cobyrinate hexaamide => Adenosyl cobinamide phosphate. Adenosyl cobyrinate hexaamide + D-1-Aminopropan-2-ol O-phosphate + ATP <=> Adenosyl cobinamide phosphate + ADP + Orthophosphate (R06529, EC 6.3.1.10). Catalysed by adenosylcobinamide-phosphate synthase: J7656_13930.
Step 5: Adenosyl cobinamide phosphate => Adenosine-GDP-cobinamide. Reaction R05222. No gene is listed for this step.
Step 6: New starting compound: Dimethylbenzimidazole => N1-(5-Phospho-alpha-D-ribosyl)-5,6-dimethylbenzimidazole. Reaction R04148. No gene is listed for this step.
Step 7: N1-(5-Phospho-alpha-D-ribosyl)-5,6-dimethylbenzimidazole => alpha-Ribazole. Reaction R04594. No gene is listed for this step.
Step 8: Adenosine-GDP-cobinamide + alpha-Ribazole => Cobamide coenzyme. Cobamide coenzyme + GMP <=> Adenosine-GDP-cobinamide + alpha-Ribazole (R05223, EC 2.7.8.26). Catalysed by adenosylcobinamide-GDP ribazoletransferase: cobS (J7656_13935).

Coenzyme A biosynthesis, archaea, 2-oxoisovalerate => 4-phosphopantoate => CoA (module M00914, partly present):
Step 1: 3-Methyl-2-oxobutanoic acid => 2-Dehydropantoate. 5,10-Methylenetetrahydrofolate + 3-Methyl-2-oxobutanoic acid + H2O <=> Tetrahydrofolate + 2-Dehydropantoate (R01226, EC 2.1.2.11). Catalysed by 3-methyl-2-oxobutanoate hydroxymethyltransferase: panB (J7656_02800).
Step 2: 2-Dehydropantoate => (R)-Pantoate. (R)-Pantoate + NADP+ <=> 2-Dehydropantoate + NADPH + H+ (R02472, EC 1.1.1.169). Catalysed by 2-dehydropantoate 2-reductase: J7656_14155.
Step 3: (R)-Pantoate => (R)-4-Phosphopantoate. ATP + (R)-Pantoate <=> ADP + (R)-4-Phosphopantoate (R09378, EC 2.7.1.169). Catalysed by pantoate kinase: J7656_13185.
Step 4: (R)-4-Phosphopantoate => D-4'-Phosphopantothenate. ATP + (R)-4-Phosphopantoate + beta-Alanine <=> AMP + Diphosphate + D-4'-Phosphopantothenate (R09379, EC 6.3.2.36). Catalysed by 4-phosphopantoate---beta-alanine ligase: J7656_11085.
Step 5: D-4'-Phosphopantothenate => (R)-4'-Phosphopantothenoyl-L-cysteine. Reaction R04231. No gene is listed for this step.
Step 6: (R)-4'-Phosphopantothenoyl-L-cysteine => Pantetheine 4'-phosphate. Reaction R03269. No gene is listed for this step.
Step 7: Pantetheine 4'-phosphate => Dephospho-CoA. ATP + Pantetheine 4'-phosphate <=> Diphosphate + Dephospho-CoA (R03035, EC 2.7.7.3). Catalysed by pantetheine-phosphate adenylyltransferase: J7656_10755.
Step 8: Dephospho-CoA => CoA. GTP + Dephospho-CoA <=> GDP + CoA (R12608, EC 2.7.1.237). Catalysed by GTP-dependent dephospho-CoA kinase: J7656_03245.

Pantothenate biosynthesis, valine/L-aspartate => pantothenate (module M00119, partly present):
Step 1: L-Valine <=> 3-Methyl-2-oxobutanoic acid. L-Valine + 2-Oxoglutarate <=> 3-Methyl-2-oxobutanoic acid + L-Glutamate (R01214, EC 2.6.1.42). Catalysed by branched-chain amino acid aminotransferase: J7656_00095, J7656_13015.
Step 2: 3-Methyl-2-oxobutanoic acid => 2-Dehydropantoate. Reaction R01226 (panB), as in step 1 of module M00914.
Step 3: 2-Dehydropantoate => (R)-Pantoate. Reaction R02472 (J7656_14155), as in step 2 of module M00914.
Step 4: New starting compound: L-Aspartate => beta-Alanine. L-Aspartate <=> beta-Alanine + CO2 (R00489, EC 4.1.1.11). Catalysed by tyrosine decarboxylase / aspartate 1-decarboxylase: mfnA (J7656_12790).
Step 5: (R)-Pantoate + beta-Alanine => Pantothenate. Reaction R02473. No gene is listed for this step.

Molybdenum cofactor biosynthesis, GTP => molybdenum cofactor (module M00880, partly present):
Step 1: GTP => (8S)-3',8-Cyclo-7,8-dihydroguanosine 5'-triphosphate. GTP + S-Adenosyl-L-methionine + Reduced acceptor <=> (8S)-3',8-Cyclo-7,8-dihydroguanosine 5'-triphosphate + 5'-Deoxyadenosine + L-Methionine + Acceptor (R09394, EC 4.1.99.22). Catalysed by GTP 3',8-cyclase: moaA (J7656_06565).
Step 2: (8S)-3',8-Cyclo-7,8-dihydroguanosine 5'-triphosphate => Precursor Z. (8S)-3',8-Cyclo-7,8-dihydroguanosine 5'-triphosphate + H2O <=> Precursor Z + Diphosphate (R11372, EC 4.6.1.17). Catalysed by cyclic pyranopterin monophosphate synthase: moaC (J7656_08675).
Step 3: Precursor Z => Molybdopterin. Reaction R09395. No gene is listed for this step.
Step 4: Molybdopterin => Adenylated molybdopterin. ATP + Molybdopterin <=> Diphosphate + Adenylated molybdopterin (R09726, EC 2.7.7.75). Catalysed by molybdopterin adenylyltransferase: J7656_10820.
Step 5: Adenylated molybdopterin => Molybdoenzyme molybdenum cofactor. Adenylated molybdopterin + Molybdate <=> Molybdoenzyme molybdenum cofactor + AMP + H2O (R09735, EC 2.10.1.1). Catalysed by molybdopterin molybdotransferase: J7656_10070, J7656_10075.

Thiamine biosynthesis, archaea, AIR (+ NAD+) => TMP/TPP (module M00896, partly present):
Step 1: Glycine + NAD+ => ADP-5-ethyl-4-methylthiazole-2-carboxylate. NAD+ + Glycine + Hydrogen sulfide <=> Nicotinamide + ADP-5-ethyl-4-methylthiazole-2-carboxylate + 3 H2O (R12026, EC 2.4.2.59). Catalysed by sulfide-dependent adenosine diphosphate thiazole synthase: J7656_12905.
Step 2: ADP-5-ethyl-4-methylthiazole-2-carboxylate => 2-(2-Carboxy-4-methylthiazol-5-yl)ethyl phosphate. Reaction R10711. No gene is listed for this step.
Step 3: New starting compound: Aminoimidazole ribotide => 4-Amino-2-methyl-5-(phosphooxymethyl)pyrimidine. Reaction R03472. No gene is listed for this step.
Step 4: 4-Amino-2-methyl-5-(phosphooxymethyl)pyrimidine => 4-Amino-5-hydroxymethyl-2-methylpyrimidine diphosphate. ATP + 4-Amino-2-methyl-5-(phosphooxymethyl)pyrimidine <=> ADP + 4-Amino-5-hydroxymethyl-2-methylpyrimidine diphosphate (R04509, EC 2.7.4.7). Catalysed by hydroxymethylpyrimidine kinase / phosphomethylpyrimidine kinase / thiamine-phosphate diphosphorylase: thiD (J7656_00820).
Step 5: 4-Amino-5-hydroxymethyl-2-methylpyrimidine diphosphate + 2-(2-Carboxy-4-methylthiazol-5-yl)ethyl phosphate => Thiamin monophosphate. 4-Amino-5-hydroxymethyl-2-methylpyrimidine diphosphate + 2-(2-Carboxy-4-methylthiazol-5-yl)ethyl phosphate <=> Thiamin monophosphate + Diphosphate + CO2 (R10712, EC 2.5.1.3). Catalysed by thiamine-phosphate pyrophosphorylase: thiE (J7656_06520); hydroxymethylpyrimidine kinase / phosphomethylpyrimidine kinase / thiamine-phosphate diphosphorylase: thiD.
Step 6: Thiamin monophosphate => Thiamin diphosphate. ATP + Thiamin monophosphate <=> ADP + Thiamin diphosphate (R00617, EC 2.7.4.16). Catalysed by thiamine-monophosphate kinase: thiL (J7656_06685).

Lipoic acid biosynthesis, plants and bacteria, octanoyl-ACP => dihydrolipoyl-E2/H (module M00881, partly present):
Step 1: Octanoyl-[acp] => [Lipoyl-carrier protein E2]-N6-octanoyl-L-lysine. Reaction R12427. No gene is listed for this step.
Step 2: [Lipoyl-carrier protein E2]-N6-octanoyl-L-lysine => Enzyme N6-(dihydrolipoyl)lysine. [Lipoyl-carrier protein E2]-N6-octanoyl-L-lysine + [Fe-S] cluster scaffold protein carrying a [4Fe-4S]2+ cluster + 2 S-Adenosyl-L-methionine + 2 Reduced [2Fe-2S] ferredoxin + 8 H+ <=> Enzyme N6-(dihydrolipoyl)lysine + [Fe-S] cluster scaffold protein + 2 Hydrogen sulfide + 4 Fe2+ + 2 L-Methionine + 2 5'-Deoxyadenosine + 2 Oxidized [2Fe-2S] ferredoxin (R12423, EC 2.8.1.8). Catalysed by lipoyl synthase: lipA (J7656_04125).
Step 3: From the substrate of step 1: Octanoyl-[acp] => [Glycine cleavage system H]-N6-octanoyl-L-lysine. Reaction R12428. No gene is listed for this step.
Step 4: [Glycine cleavage system H]-N6-octanoyl-L-lysine => Dihydrolipoylprotein. [Glycine cleavage system H]-N6-octanoyl-L-lysine + [Fe-S] cluster scaffold protein carrying a [4Fe-4S]2+ cluster + 2 S-Adenosyl-L-methionine + 2 Reduced [2Fe-2S] ferredoxin + 8 H+ <=> Dihydrolipoylprotein + [Fe-S] cluster scaffold protein + 2 Hydrogen sulfide + 4 Fe2+ + 2 L-Methionine + 2 5'-Deoxyadenosine + 2 Oxidized [2Fe-2S] ferredoxin (R12424, EC 2.8.1.8). Catalysed by lipoyl synthase: lipA.

Further reactions:
* Sirohydrochlorin => Cobalt-sirohydrochlorin. Sirohydrochlorin + Cobalt ion <=> Cobalt-sirohydrochlorin + 2 H+ (R05807, EC 4.99.1.3). Catalysed by sirohydrochlorin cobaltochelatase: J7656_13835.
* Cobyrinate => Cob(II)yrinate a,c diamide. Cobyrinate + 2 L-Glutamine + 2 ATP + 2 H2O <=> Cob(II)yrinate a,c diamide + 2 L-Glutamate + 2 ADP + 2 Orthophosphate (R05815, EC 6.3.5.11). Catalysed by cobyrinic acid a,c-diamide synthase: J7656_13925.
* Hydrogenobyrinate => Hydrogenobyrinate a,c diamide. Hydrogenobyrinate + 2 L-Glutamine + 2 ATP + 2 H2O <=> Hydrogenobyrinate a,c diamide + 2 Orthophosphate + 2 L-Glutamate + 2 ADP (R05224, EC 6.3.5.9). Catalysed by cobyrinic acid a,c-diamide synthase: J7656_13925.
* L-Glutamate => L-Glutamyl-tRNA(Glu). tRNA(Glu) + L-Glutamate + ATP <=> L-Glutamyl-tRNA(Glu) + Diphosphate + AMP (R05578, EC 6.1.1.17). Catalysed by glutamyl-tRNA synthetase: J7656_03370.
* 3-Ketoglutaryl-[acp] methyl ester => 3-Hydroxyglutaryl-[acp] methyl ester. 3-Ketoglutaryl-[acp] methyl ester + NADPH + H+ <=> 3-Hydroxyglutaryl-[acp] methyl ester + NADP+ (R10116, EC 1.1.1.100). Catalysed by 3-oxoacyl-[acyl-carrier protein] reductase: J7656_05070.
* 3-Ketopimeloyl-[acp] methyl ester => 3-Hydroxypimeloyl-[acp] methyl ester. 3-Ketopimeloyl-[acp] methyl ester + NADPH + H+ <=> 3-Hydroxypimeloyl-[acp] methyl ester + NADP+ (R10120, EC 1.1.1.100). Catalysed by 3-oxoacyl-[acyl-carrier protein] reductase: J7656_05070.
* D-Ribulose 5-phosphate => L-3,4-Dihydroxybutan-2-one 4-phosphate. D-Ribulose 5-phosphate <=> L-3,4-Dihydroxybutan-2-one 4-phosphate + Formate (R07281, EC 4.1.99.12). Catalysed by 3,4-dihydroxy 2-butanone 4-phosphate synthase: ribB (J7656_00090).
* 5-Amino-6-(1-D-ribitylamino)uracil + L-3,4-Dihydroxybutan-2-one 4-phosphate => 6,7-Dimethyl-8-(D-ribityl)lumazine. 5-Amino-6-(1-D-ribitylamino)uracil + L-3,4-Dihydroxybutan-2-one 4-phosphate <=> 6,7-Dimethyl-8-(D-ribityl)lumazine + 2 H2O + Orthophosphate (R04457, EC 2.5.1.78). Catalysed by 6,7-dimethyl-8-ribityllumazine synthase: J7656_11170.
* 4-Hydroxy-3-polyprenylbenzoate => 2-Polyprenylphenol. 2-Polyprenylphenol + CO2 <=> 4-Hydroxy-3-polyprenylbenzoate (R04985, EC 4.1.1.98). Catalysed by flavin prenyltransferase: J7656_11280.
* 2,5-Diamino-6-(5-phospho-D-ribosylamino)pyrimidin-4(3H)-one => 2,5-Diamino-6-(5-phospho-D-ribitylamino)pyrimidin-4(3H)-one. 2,5-Diamino-6-(5-phospho-D-ribosylamino)pyrimidin-4(3H)-one + NADH + H+ <=> 2,5-Diamino-6-(5-phospho-D-ribitylamino)pyrimidin-4(3H)-one + NAD+ (R09375, EC 1.1.1.302). Catalysed by 2,5-diamino-6-(ribosylamino)-4(3H)-pyrimidinone 5'-phosphate reductase: J7656_12960.
* 2,5-Diamino-6-(5-phospho-D-ribosylamino)pyrimidin-4(3H)-one => 2,5-Diamino-6-(5-phospho-D-ribitylamino)pyrimidin-4(3H)-one. 2,5-Diamino-6-(5-phospho-D-ribosylamino)pyrimidin-4(3H)-one + NADPH + H+ <=> 2,5-Diamino-6-(5-phospho-D-ribitylamino)pyrimidin-4(3H)-one + NADP+ (R09376, EC 1.1.1.302). Catalysed by 2,5-diamino-6-(ribosylamino)-4(3H)-pyrimidinone 5'-phosphate reductase: J7656_12960.
* 3-Hydroxy-L-kynurenine => 3-Hydroxyanthranilate. 3-Hydroxy-L-kynurenine + H2O <=> 3-Hydroxyanthranilate + L-Alanine (R02668, EC 3.7.1.3). Catalysed by kynureninase: kynU (J7656_14765).
* Deamino-NAD+ => NAD+. ATP + Deamino-NAD+ + Ammonia <=> AMP + Diphosphate + NAD+ (R00189, EC 6.3.1.5). Catalysed by NAD+ synthase: J7656_00615, nadE (J7656_07415).
* Dihydrofolate <=> Tetrahydrofolate. Tetrahydrofolate + NAD+ <=> Dihydrofolate + NADH + H+ (R00936, EC 1.5.1.3). Catalysed by dihydrofolate reductase: J7656_05470, J7656_14065.
* Dihydrofolate <=> Tetrahydrofolate. Tetrahydrofolate + NADP+ <=> Dihydrofolate + NADPH + H+ (R00939, EC 1.5.1.3). Catalysed by dihydrofolate reductase: J7656_05470, J7656_14065.
* UDP-glucose => UDP-glucuronate. UDP-glucose + H2O + 2 NAD+ <=> UDP-glucuronate + 2 NADH + 2 H+ (R00286, EC 1.1.1.22). Catalysed by UDPglucose 6-dehydrogenase: J7656_09885, J7656_14425.
* L-Tyrosine => Tyramine. L-Tyrosine <=> Tyramine + CO2 (R00736, EC 4.1.1.25). Catalysed by tyrosine decarboxylase / aspartate 1-decarboxylase: mfnA.
* 3-Aminopropanal => beta-Alanine. 3-Aminopropanal + NAD+ + H2O <=> beta-Alanine + NADH + H+ (R00904, EC 1.2.1.3). Catalysed by aldehyde dehydrogenase (NAD+): J7656_10395, J7656_10480.
* Dihydrolipoylprotein => Enzyme N6-(dihydrolipoyl)lysine. Dihydrolipoylprotein + Lipoyl-carrier protein E2 <=> Glycine cleavage system H + Enzyme N6-(dihydrolipoyl)lysine (R12432, EC 2.3.1.204). Catalysed by lipoyl-[GcvH]:protein N-lipoyltransferase: J7656_10050.
* D-Ribose 5-phosphate + D-Glyceraldehyde 3-phosphate + L-Glutamine => Pyridoxal phosphate. D-Ribose 5-phosphate + D-Glyceraldehyde 3-phosphate + L-Glutamine <=> Pyridoxal phosphate + L-Glutamate + 3 H2O + Orthophosphate (R10089, EC 4.3.3.6). Catalysed by pyridoxal 5'-phosphate synthase pdxS subunit: pdxS (J7656_04410); pyridoxal 5'-phosphate synthase pdxT subunit: pdxT (J7656_14740).
* Heme => Heme O. Heme + H2O + trans,trans-Farnesyl diphosphate <=> Heme O + Diphosphate (R07411, EC 2.5.1.141). Catalysed by heme o synthase: J7656_03600.
* Heme O => Heme A. Heme O + H2O + 2 Acceptor <=> Heme A + 2 Reduced acceptor (R07412, EC 1.17.99.9). Catalysed by heme a synthase: J7656_06150.
* 7,8-Dihydroneopterin 3'-triphosphate => 6-Pyruvoyltetrahydropterin. 7,8-Dihydroneopterin 3'-triphosphate <=> 6-Pyruvoyltetrahydropterin + Triphosphate (R04286, EC 4.2.3.12). Catalysed by 6-pyruvoyltetrahydropterin/6-carboxytetrahydropterin synthase: J7656_11470, J7656_13455.
* 4-Methyl-5-(2-phosphooxyethyl)thiazole + 4-Amino-5-hydroxymethyl-2-methylpyrimidine diphosphate => Thiamin monophosphate. 4-Amino-5-hydroxymethyl-2-methylpyrimidine diphosphate + 4-Methyl-5-(2-phosphooxyethyl)thiazole <=> Diphosphate + Thiamin monophosphate (R03223, EC 2.5.1.3). Catalysed by thiamine-phosphate pyrophosphorylase: thiE; hydroxymethylpyrimidine kinase / phosphomethylpyrimidine kinase / thiamine-phosphate diphosphorylase: thiD.
* NAD+ => NADP+. ATP + NAD+ <=> ADP + NADP+ (R00104, EC 2.7.1.23). Catalysed by NAD+ kinase: J7656_07390, J7656_12065.
* Dihydrofolate <=> Folate. Dihydrofolate + NAD+ <=> Folate + NADH + H+ (R02235, EC 1.5.1.3). Catalysed by dihydrofolate reductase: J7656_05470, J7656_14065.
* Folate => Tetrahydrofolate. Tetrahydrofolate + 2 NAD+ <=> Folate + 2 NADH + 2 H+ (R00937, EC 1.5.1.3). Catalysed by dihydrofolate reductase: J7656_05470, J7656_14065.
* Folate => Tetrahydrofolate. Tetrahydrofolate + 2 NADP+ <=> Folate + 2 NADPH + 2 H+ (R00940, EC 1.5.1.3). Catalysed by dihydrofolate reductase: J7656_05470, J7656_14065.
* Dihydrofolate <=> Folate. Dihydrofolate + NADP+ <=> Folate + NADPH + H+ (R02236, EC 1.5.1.3). Catalysed by dihydrofolate reductase: J7656_05470, J7656_14065.
* 4-Amino-5-hydroxymethyl-2-methylpyrimidine => 4-Amino-2-methyl-5-(phosphooxymethyl)pyrimidine. ATP + 4-Amino-5-hydroxymethyl-2-methylpyrimidine <=> ADP + 4-Amino-2-methyl-5-(phosphooxymethyl)pyrimidine (R03471, EC 2.7.1.49). Catalysed by hydroxymethylpyrimidine kinase / phosphomethylpyrimidine kinase / thiamine-phosphate diphosphorylase: thiD.
* Enzyme N6-(dihydrolipoyl)lysine <=> Enzyme N6-(lipoyl)lysine. Enzyme N6-(dihydrolipoyl)lysine + NAD+ <=> Enzyme N6-(lipoyl)lysine + NADH + H+ (R07618, EC 1.8.1.4). Catalysed by dihydrolipoyl dehydrogenase: lpdA (J7656_00505).
* L-Methionine => S-Adenosyl-L-methionine. Orthophosphate + Diphosphate + S-Adenosyl-L-methionine <=> ATP + L-Methionine + H2O (R00177, EC 2.5.1.6). Catalysed by S-adenosylmethionine synthetase: J7656_08020.
* Nicotinate => Nicotinate D-ribonucleotide. Nicotinate D-ribonucleotide + Diphosphate + ADP + Orthophosphate <=> Nicotinate + 5-Phospho-alpha-D-ribose 1-diphosphate + ATP + H2O + H+ (R01724, EC 6.3.4.21). Catalysed by nicotinate phosphoribosyltransferase: J7656_02710.
* Cob(I)alamin => Cobamide coenzyme. ATP + Cob(I)alamin <=> Triphosphate + Cobamide coenzyme (R01492, EC 2.5.1.17). Catalysed by cob(I)alamin adenosyltransferase: J7656_05790; cob(I)alamin adenosyltransferase: J7656_13955.
* Octanoic acid => [Lipoyl-carrier protein E2]-N6-octanoyl-L-lysine. ATP + Octanoic acid + Lipoyl-carrier protein E2 <=> [Lipoyl-carrier protein E2]-N6-octanoyl-L-lysine + AMP + Diphosphate (R12429, EC 6.3.1.20). Catalysed by lipoate---protein ligase: J7656_13130.
* 7,8-Dihydrobiopterin => Tetrahydrobiopterin. Tetrahydrobiopterin + NADP+ <=> 7,8-Dihydrobiopterin + NADPH + H+ (R11765, EC 1.5.1.3). Catalysed by dihydrofolate reductase: J7656_05470, J7656_14065.

Modules complete in this genome:
* Adenine ribonucleotide biosynthesis, IMP => ADP,ATP (M00049)
* De novo pyrimidine biosynthesis, glutamine (+ PRPP) => UMP (M00051)
* Pyrimidine ribonucleotide biosynthesis, UMP => UDP/UTP,CDP/CTP (M00052)
* C1-unit interconversion, prokaryotes (M00140)
* F420 biosynthesis, archaea (M00378)
* Heme biosynthesis, archaea, siroheme => heme (M00847)
* Pyridoxal phosphate biosynthesis, R5P + glyceraldehyde-3P + glutamine => pyridoxal-P (M00916)
